A KEGG organism pathway
Organism: Leifsonia sp. ZF2019 (Prokaryotes > Bacteria > Actinomycetota > Leifsonia)
Derived from the reference map by orthology, which does not show that the pathway is active here.
Only part of this genome's gene assignments is listed here.

Reactions
  D-Glucose 1-phosphate => dTDP-glucose. dTTP + D-Glucose 1-phosphate <=> Diphosphate + dTDP-glucose (R02328, EC 2.7.7.24). Catalysed by glucose-1-phosphate thymidylyltransferase: rfbA (IT072_05870).
  dTDP-glucose => dTDP-4-oxo-6-deoxy-D-glucose. dTDP-glucose <=> dTDP-4-oxo-6-deoxy-D-glucose + H2O (R06513, EC 4.2.1.46). Catalysed by dTDP-glucose 4,6-dehydratase: rfbB (IT072_05855).

This pathway is Acarbose and validamycin biosynthesis - Leifsonia sp. ZF2019.
KEGG pathway leiz00525
Class: Metabolism > Biosynthesis of other secondary metabolites
